Nicotinate and nicotinamide metabolism in an organism or community that the file does not name
Subsystem of SRR9220558.asm1 (Gibbons-Lab/2021_microbiome_course_data), a genome-scale metabolic model of an organism or community that the file does not name. It holds 3 reactions and 2 genes.
The model file names no subsystems; reactions are grouped by the subsystem or pathway that their identifiers have in BiGG, VMH, KEGG or MetaCyc, so a group may be only a fragment of its pathway.

- L-Aspartate + Nicotinamide adenine dinucleotide => 2 H+ + Iminoaspartate + Nicotinamide adenine dinucleotide - reduced in the cytosol. L-aspartate oxidase (EC 1.4.1.21), encoded by k141_3_126. Rhea 42440, 42441; KEGG R07410; MetaNetX MNXR96089.
- L-Aspartate + Nicotinamide adenine dinucleotide phosphate => 2 H+ + Iminoaspartate + Nicotinamide adenine dinucleotide phosphate - reduced in the cytosol. L-aspartate oxidase (EC 1.4.1.21), encoded by k141_3_126. Rhea 42444, 42445; KEGG R07407; MetaNetX MNXR96090.
- H+ + Nicotinate + 5-Phospho-alpha-D-ribose 1-diphosphate <=> Nicotinate D-ribonucleotide + Diphosphate in the cytosol. NAPRTase (rev) (EC 2.4.2.11), encoded by k141_272_133. Rhea 13393, 13394; MetaNetX MNXR101910.